Gut microbiome atlas model msp_0168, a genome-scale metabolic model of Firmicutes bacterium CAG:194 (metagenomic species pangenome msp_0168): subsystems with one or two reactions
The model file names no subsystems; reactions are grouped by the subsystem or pathway that their identifiers have in BiGG, VMH, KEGG or MetaCyc, so a group may be only a fragment of its pathway.

- H2O + PPi → 2 Phosphate + 2 H+ in the cytosol. Pyrophosphate phosphohydrolase (EC 3.6.1.1), no gene assigned.
Subsystem: (aminomethyl)phosphonate degradation

- NAD + CoA + Pyruvate → NADH + CO2 + Acetyl-CoA in the cytosol. pyruvate:NAD+ 2-oxidoreductase (CoA-acetylating) (EC 1.2.4.1, 1.8.1.4, 2.3.1.12, 1.2.1.51), no gene assigned.
Subsystem: pyruvate fermentation to acetate and lactate I

- 2 O2- → O2 + H2O2 in the cytosol. Superoxide:superoxide oxidoreductase (EC 1.15.1.1), no gene assigned.
Subsystem: superoxide radicals degradation

- H2O + Glucose-1-phosphate → Phosphate + D-Glucose + H+ in the cytosol. D-Glucose-1-phosphate phosphohydrolase (EC 3.1.3.10), no gene assigned.
Subsystem: glucose and glucose-1-phosphate degradation

- Acetyl-CoA + Oxaloacetate → (3S)-Citryl-CoA in the cytosol. (3S)-Citryl-CoA oxaloacetate-lyase (EC 4.1.3.34), no gene assigned.
Subsystem: Carbon fixation pathways in prokaryotes

- H2O + GTP → Formate + H+ + 7,8-Dihydroneopterin 3'-triphosphate in the cytosol. GTP 7,8-8,9-dihydrolase (EC 3.5.4.16), no gene assigned.
Subsystem: superpathway of chorismate metabolism

- MTTL + O-Acetyl-L-homoserine → Acetate + L-Methionine + H+ in the cytosol. O-Acetyl-L-homoserine acetate-lyase (adding methanethiol) (EC 2.5.1.49, 4.2.99.10), no gene assigned.
Subsystem: S-methyl-5-thio-alpha-D-ribose 1-phosphate degradation II

- ATP + CoA + H+ + Propionate → PPi + AMP + Propionyl-CoA in the cytosol. Propanoate:CoA ligase (AMP-forming) (EC 6.2.1.17, 6.2.1.1), no gene assigned.
Subsystem: beta-alanine biosynthesis II

- Phosphoenolpyruvate + Glycerone → Pyruvate + Glycerone-phosphate in the cytosol. Phosphoenolpyruvate:glycerone phosphotransferase (EC 2.7.1.121), no gene assigned.
Subsystem: glycerol degradation V

- H2O + Choline sulfate → Sulfate + H+ + Choline in the cytosol. Choline sulfate sulfohydrolase (EC 3.1.6.6), no gene assigned.
Subsystem: choline-O-sulfate degradation

- PPi + Biotinyl-5-AMP → ATP + H+ + BIOT in the cytosol. Biotin:CoA ligase (AMP-forming) (EC 6.2.1.11, 6.3.4.9, 6.3.4.10, 6.3.4.11, 6.3.4.15), no gene assigned.
- Biotinyl-5-AMP + Apo-[carboxylase] → AMP + Holo-[carboxylase] in the cytosol. Biotinyl-5'-AMP:apo-[carboxylase] ligase (AMP-forming) (EC 6.3.4.9, 6.3.4.10, 6.3.4.11, 6.3.4.15), no gene assigned.
Subsystem: Biotin metabolism

- CoA + 3-Oxohexanoyl-CoA → Acetyl-CoA + Butyryl-CoA in the cytosol. Acetyl-CoA:acetyl-CoA C-acetyltransferase (EC 2.3.1.9, 2.3.1.16), no gene assigned.
- H2O + Palmitoyl-CoA → CoA + H+ + Palmitate in the cytosol. Palmitoyl-CoA hydrolase (EC 3.1.2.2, 3.1.2.22), no gene assigned.
Subsystem: Fatty acid elongation

- H2O + NAD + p-Hydroxybenzaldehyde → NADH + 2 H+ + 4-Hydroxybenzoate in the cytosol. 4-hydroxybenzaldehyde:NAD+ oxidoreductase (EC 1.2.1.28, 1.2.1.64, 1.2.1.67), no gene assigned.
Subsystem: Toluene degradation

- H2O + Benzoyl phosphate → Phosphate + 2 H+ + Benzoate in the cytosol. Benzoyl phosphate phosphohydrolase (EC 3.6.1.7), no gene assigned.
Subsystem: Aminobenzoate degradation

- UDP-galactose + Undecaprenylphosphate ⇌ UMP + alpha-D-Galactosyl-diphosphoundecaprenol in the cytosol. UDP galactose:undecaprenyl-phosphate galactose phosphotransferase (EC 2.7.8.6), no gene assigned.
Subsystem: succinoglycan biosynthesis

- NADH + H+ + 5-Dehydrogluconate → NAD + GLCN in the cytosol. D-Gluconate:NAD+ 5-oxidoreductase (EC 1.1.1.69), no gene assigned.
- NADPH + H+ + 5-Dehydrogluconate → NADP + GLCN in the cytosol. D-Gluconate:NADP+ 5-oxidoreductase (EC 1.1.1.69), no gene assigned.
Subsystem: L-idonate degradation

- ATP + Sedoheptulose7-phosphate → ADP + Sedoheptulose 1,7-bisphosphate in the cytosol. ATP:Sedoheptulose 7-phosphate 1-phosphotransferase (EC 2.7.1.11), no gene assigned.
Subsystem: sedoheptulose bisphosphate bypass

- Pyruvate + L-Aspartate4-semialdehyde → 2 H2O + H+ + Dihydrodipicolinate in the cytosol. L-Aspartate-4-semialdehyde hydro-lyase (adding pyruvate and (EC 4.2.1.52), no gene assigned.
Subsystem: L-lysine biosynthesis I

- H2O + (R)-Amygdalin → D-Glucose + (R)-Prunasin in the cytosol. amygdalin beta-glucosidase (EC 3.2.1.117), no gene assigned.
- H2O + (R)-Prunasin → D-Glucose + Mandelonitrile in the cytosol. (R)-Prunasin beta-D-glucohydrolase (EC 3.2.1.118), no gene assigned.
Subsystem: Cyanoamino acid metabolism

- ATP + CoA + H+ + 2-Furoate → PPi + AMP + 2-Furoyl-CoA in the cytosol. 2-Furoate:CoA ligase (AMP-forming) (EC 6.2.1.31), no gene assigned.
Subsystem: Furfural degradation

- NADH + H+ + D-Lactaldehyde → NAD + (R)-1,2-Propanediol in the cytosol. (R)-Propane-1,2-diol:NAD+ oxidoreductase (EC 1.1.1.77), no gene assigned.
Subsystem: methylglyoxal degradation VI

- O-Acetyl-L-serine + Selenide ⇌ Acetate + H+ + Selenocysteine in the cytosol. O3-Acetyl-L-serine acetate-lyase (adding hydrogen sulfide) (EC 2.5.1.47), no gene assigned.
Subsystem: superpathway of seleno-compound metabolism

- H2O + 3-Ketolactose → beta-D-Glucose + 3-Keto-beta-D-galactose in the cytosol. 3-Ketolactose galactohydrolase (EC 3.2.1.23), no gene assigned.
Subsystem: lactose degradation II

- NAD + Phthalate-4,5-cis-dihydrodiol → NADH + H+ + 4,5-Dihydroxyphthalate in the cytosol. cis-4,5-dihydroxycyclohexa-1(6),2-diene-1,2-dicarboxylate:NAD+ (EC 1.3.1.64), no gene assigned.
Subsystem: Polycyclic aromatic hydrocarbon degradation

- H2O + Chloroacetic acid ⇌ H+ + Cl- + Glycolate in the cytosol. Chloroacetic acid halidohydrolase (EC 3.8.1.2, 3.8.1.3), no gene assigned.
Subsystem: Chlorocyclohexane and chlorobenzene degradation

- UDP-N-acetyl-D-mannosamine + Undecaprenyl diphospho N-acetyl-glucosamine ⇌ UDP + N-Acetyl-beta-D-mannosaminyl-1,4-N-acetyl-D- glucosaminyldiphosphoundecaprenol in the cytosol. UDP-N-acetyl-D-mannosamine:N-acetyl-beta-D- (EC 2.4.1.187), no gene assigned.
Subsystem: poly(ribitol phosphate) wall teichoic acid biosynthesis I (B. subtilis)

- NADPH + H+ + Acetoacetyl-CoA → NADP + 3-Hydroxybutanoyl-CoA in the cytosol. (S)-3-Hydroxybutanoyl-CoA:NADP+ oxidoreductase (EC 1.1.1.157), no gene assigned.
Subsystem: acetyl-CoA fermentation to butanoate II

- NADH + FMN + H+ → NAD + FMNH2 in the cytosol. FMNH2:NAD+ oxidoreductase (EC 1.5.1.29), no gene assigned.
- NADPH + FMN + H+ → NADP + FMNH2 in the cytosol. FMNH2:NADP+ oxidoreductase (EC 1.5.1.29), no gene assigned.
Subsystem: Butirosin and neomycin biosynthesis

- NAD + (+)-trans-Carveol ⇌ NADH + H+ + Carvol in the cytosol. (+)-trans-carveol: NAD+ oxidoreductase (EC 1.1.1.275), no gene assigned.
Subsystem: Monoterpenoid biosynthesis

- H2O + NAD + Perillaldehyde → NADH + 2 H+ + Perillic acid in the cytosol. Aldehyde:NAD+ oxidoreductase (EC 1.2.1.3), no gene assigned.
- H2O + (4S,7R)-4-Isopropenyl-7-methyl-2-oxo-oxepanone → (3S)-6-Hydroxy-3-isopropenyl-heptanoate in the cytosol. 4-isopropenyl-7-methyloxepan-2-one lactonohydrolase (EC 3.1.1.83), no gene assigned.
Subsystem: Limonene and pinene degradation

- 2-Oxoglutarate + dTDP-3-amino-3,4,6-trideoxy-D-glucose → L-Glutamate + dTDP-3-oxo-4,6-dideoxy-D-glucose in the cytosol. rxn04288 (EC 2.6.1.-), no gene assigned.
Subsystem: Polyketide sugar unit biosynthesis

- NADPH + H+ + 2'-Hydroformononetin ⇌ NADP + Vestitone in the cytosol. vestitone:NADP+ oxidoreductase (EC 1.3.1.45), no gene assigned.
Subsystem: Isoflavonoid biosynthesis

- ribose-5-phosphate + Aminofructose 6-phosphate → Sedoheptulose7-phosphate + Iminoerythrose 4-phosphate in the cytosol. sedoheptulose-7-phosphate:D-glyceraldehyde-3-phosphate (EC 2.2.1.1), no gene assigned.
Subsystem: Biosynthesis of ansamycins

- H+ + Pyridoxamine phosphate + dTDP 1-ester with (6R)-5,6-dihydro-4-hydroxy-6-methyl-5-oxo-2H-pyran ⇌ Pyridoxal phosphate + dTDP-3-amino-2,3,6-trideoxy-D-threo-hexopyranos-4-ulose in the cytosol. rxn04480, no gene assigned.
Subsystem: Biosynthesis of vancomycin group antibiotics

- NADH + H+ + 1-Naphthaldehyde → NAD + 1-Naphthalenemethanol in the cytosol. alcohol:NAD+ oxidoreductase (EC 1.1.1.1), no gene assigned.
- NADH + H+ + 2-Naphthaldehyde → NAD + (2-Naphthyl)methanol in the cytosol. alcohol:NAD+ oxidoreductase (EC 1.1.1.1), no gene assigned.
Subsystem: Naphthalene degradation

- NADP + 1,2-Dihydronaphthalene-1,2-diol → NADPH + H+ + 1,2-Naphthalenediol in the cytosol. 1,2-Dihydronaphthalene-1,2-diol dehydrogenase (EC 1.3.1.20), no gene assigned.
Subsystem: Metabolism of xenobiotics by cytochrome P450

- GDP-4-dehydro-D-rhamnose ⇌ GDP-4-keto-6-L-deoxygalactose in the cytosol. rxn04865 (EC 1.1.1.271), no gene assigned.
Subsystem: colanic acid building blocks biosynthesis

- S-Adenosyl-homocysteine + H+ + Precorrin 2 → S-Adenosyl-L-methionine + Precorrin 1 in the cytosol. S-adenosyl-L-methionine:precorrin-1 C-methyltransferase (EC 2.1.1.107), no gene assigned.
- S-Adenosyl-homocysteine + H+ + Precorrin 1 → S-Adenosyl-L-methionine + UroporphyrinogenIII in the cytosol. S-adenosyl-L-methionine:uroporphyrinogen-III C-methyltransferase (EC 2.1.1.107), no gene assigned.
Subsystem: adenosylcobalamin biosynthesis II (aerobic)

- L-Threonine + Fluoroacetaldehyde ⇌ Acetaldehyde + 4-Fluoro-L-threonine in the cytosol. fluoroacetaldehyde:L-threonine aldehydetransferase (EC 2.2.1.8), no gene assigned.
Subsystem: fluoroacetate and fluorothreonine biosynthesis

- ATP + CoA + H+ + Myristic acid → PPi + AMP + Myristoyl-CoA in the cytosol. fatty-acid--CoA ligase (tetradecanoate) (EC 6.2.1.3), no gene assigned.
Subsystem: long-chain fatty acid activation

- GDP-mannose + Dolichyl phosphate ⇌ GDP + Dolichyl phosphate D-mannose in the cytosol. GDPmannose:dolichyl-phosphate O-beta-D-mannosyltransferase (EC 2.4.1.83), no gene assigned.
Subsystem: N-Glycan biosynthesis

- S-Ribosylhomocysteine → Homocysteine + 4-5-dihydroxy-2-3-pentanedione in the cytosol. S-(5-deoxy-D-ribos-5-yl)-L-homocysteine homocysteine-lyase (EC 4.4.1.21), no gene assigned.
Subsystem: S-adenosyl-L-methionine cycle I

- H2O + GM2 → N-Acetyl-D-chondrosamine + GM3 in the cytosol. N-Acetyl-D-galactosaminyl-(N-acetylneuraminyl)-D-galactosyl-D- (EC 3.2.1.52), no gene assigned.
Subsystem: Glycosphingolipid biosynthesis - ganglio series

- 2 ATP + NH3 + H2CO3 → 2 ADP + Phosphate + H+ + Carbamoylphosphate in the cytosol. rxn07456 (EC 6.3.5.5), no gene assigned.
Subsystem: UREA CYCLE

- H2O + Ala-Ala ⇌ 2 D-Alanine in the cytosol. D-Ala-D-Ala dipeptidase (EC 3.4.13.22, 3.4.17.14), no gene assigned.
Subsystem: vancomycin resistance I

- ATP + H+ + ocdca + ACP ⇌ PPi + AMP + Octadecanoyl-ACP in the cytosol. acyl-[acyl-carrier-protein] synthetase  (n-C18:0) (EC 6.2.1.20), no gene assigned.
Subsystem: heptadecane biosynthesis

- ATP + H+ + Decanoate + ACP ⇌ PPi + AMP + Decanoyl-ACP in the cytosol. acyl-[acyl-carrier-protein] synthetase  (n-C10:0) (EC 6.2.1.20), no gene assigned.
Subsystem: 9-decynoate biosynthesis

- UDP-N-acetylglucosamine + Undecaprenylphosphate ⇌ UMP + Undecaprenyl diphospho N-acetyl-glucosamine in the cytosol. UDP-N-acetylglucosamine:undecaprenylphosphate N-acetylglucosamine -1-phosphate transferase (EC 2.7.8.33), no gene assigned.
Subsystem: enterobacterial common antigen biosynthesis

- NAD + CoA + 2-Oxoglutarate → NADH + CO2 + Succinyl-CoA in the cytosol. 2-Oxogluterate dehydrogenase (EC 1.2.4.2, 1.8.1.4, 2.3.1.61), no gene assigned.
Subsystem: superpathway of cytosolic glycolysis (plants), pyruvate dehydrogenase and TCA cycle

- NADH + H+ + (2E)-Hexadecenoyl-[acp] → NAD + Palmitoyl-ACP in the cytosol. enoyl-[acyl-carrier-protein] reductase (NADH) (n-C16:0) (EC 1.3.1.9), no gene assigned.
Subsystem: superpathway of fatty acid biosynthesis II (plant)

- NADPH + H+ + 2-Aceto-2-hydroxybutanoate → NADP + 2,3-Dihydroxy-3-methylvalerate in the cytosol. ketol-acid reductoisomerase (2-Acetolactate) (EC 1.1.1.86), no gene assigned.
Subsystem: superpathway of branched chain amino acid biosynthesis

- D-Lactate + Ubiquinone-8 → Pyruvate + Ubiquinol-8 in the cytosol. D-lactate dehydrogenase (EC 1.1.2.4), no gene assigned.
Subsystem: superpathway of methylglyoxal degradation

- Acetyl-CoA + Spermidine → CoA + H+ + N1-Acetylspermidine in the cytosol. Spermidine acetyltransferase (EC 2.3.1.57), no gene assigned.
Subsystem: spermine and spermidine degradation I

- NAD + CoA + Propanal → NADH + H+ + Propionyl-CoA in the cytosol. methylmalonate-semialdehyde dehydrogenase (propanol) (EC 1.2.1.27), no gene assigned.
Subsystem: Xylene degradation

- Glycerol-3-phosphate + strcoa → CoA + 1-octadecanoyl-sn-glycerol 3-phosphate in the cytosol. stearoyl-glycerol-3-phosphate O-acyltransferase (EC 2.3.1.15), no gene assigned.
Subsystem: superpathway of phospholipid biosynthesis I (bacteria)

- H2O + Luteolin 7-O-[beta-D-glucuronosyl-(1->2)-beta-D-glucuronide]-4'-O-beta-D- glucuronide → Glucuronate + Luteolin 7-O-beta-D-diglucuronide in the cytosol. beta-D-glucuronoside glucuronosohydrolase (EC 3.2.1.31), no gene assigned.
Subsystem: Flavone and flavonol biosynthesis

- NADPH + H+ + 1,5-Anhydro-D-fructose → NADP + 1,5-Anhydro-D-mannitol in the cytosol. 1,5-anhydro-D-mannitol:NADP+ oxidoreductase (EC 1.1.1.292), no gene assigned.
Subsystem: 1,5-anhydrofructose degradation

- H2O + O2 + S-Sulfanylglutathione → GSH + Sulfite in the cytosol. S-sulfanylglutathione:oxygen oxidoreductase (EC 1.13.11.18), no gene assigned.
Subsystem: sulfide oxidation III (persulfide dioxygenase)

- NADP + L-Sorbosonate ⇌ NADPH + H+ + 2,5-diketo-D-gluconate in the cytosol. 2-dehydro-L-idonate:NADP+ 5-oxidoreductase (EC 1.1.1.274), no gene assigned.
Subsystem: ketogluconate metabolism

- ADP [cytosol] + Phosphate [cytosol] + 4 H+ [extracellularC] → H2O [cytosol] + ATP [cytosol] + 3 H+ [cytosol]. ATP synthase (four protons for one ATP) (periplasm) (EC 3.6.3.14, 7.1.2.2), no gene assigned.
Subsystem: ATP biosynthesis

- ADP + Phosphate + Isovaleryl-CoA → ATP + CoA + Isovaleric acid in the cytosol. 4-Methyl-2-oxopentanoate:NAD+ oxidoreductase (EC 1.2.1.25), no gene assigned.
Subsystem: L-leucine degradation I